Glycerophospholipid metabolism in Helicobacter pylori Hp P 62 (part 1 of 2)
Subsystem of AGORA2 Helicobacter pylori Hp P 62, a genome-scale metabolic model of Helicobacter pylori Hp P 62, version 2.01. It holds 149 reactions and 34 genes.
Reactions are grouped by the subsystem they have in other AGORA2 strains.

1. S-adenosylhomocysteine nucleosidase (AHCYSNS), EC 3.2.2.9
   S-Adenosyl-L-homocysteine + H2O => Adenine + S-Ribosyl-L-homocysteine  (cytoplasm)

2. 14-methyl-hexa-decanoyl-ACP[acyl-carrier-protein] transferase (AIHPDCOATA), EC 2.3.1.180
   14-methyl-hexa-decanoyl-ACP + CoA <=> acyl carrier protein + fa12coa,Anteiso-C17:0 CoA Anteisoheptadecanoyl-CoA  (cytoplasm)
   Genes: WP_001199019.1 or AYS71_RS00500

3. 2-methylbutanoyl-CoA[acyl-carrier-protein] transferase (2MBCOATA), EC 2.3.1.180
   2-methylbutanoyl-CoA(4-) + acyl carrier protein <=> 2-methylbutanoyl-ACP,2-methylbutyryl-ACP + CoA  (cytoplasm)
   Genes: WP_001199019.1 or AYS71_RS00500

4. 12-methyl-tetra-decanoyl-ACP[acyl-carrier-protein] transferase (AIPDCOATA), EC 2.3.1.180
   12-methyl-tetra-decanoyl-ACP + CoA <=> acyl carrier protein + fa4coa,Anteiso-C15:0 CoA Anteisopentadecanoyl-CoA  (cytoplasm)
   Genes: WP_001199019.1 or AYS71_RS00500

5. 2-methylpropionyl-CoA[acyl-carrier-protein] transferase (IBCOATA), EC 2.3.1.180
   acyl carrier protein + isobutyryl-CoA(4-) <=> 2-methylpropionyl-ACP,isobutyryl-ACP + CoA  (cytoplasm)
   Genes: AYS71_RS00500 or WP_001199019.1

6. 14-methyl-pentadecanoyl-ACP[acyl-carrier-protein] transferase (IHDCOATA), EC 2.3.1.180
   14-methyl-pentadecanoyl-ACP + CoA <=> acyl carrier protein + fa6coa,Iso-C16:0 CoA Isohexadecanoyl-CoA  (cytoplasm)
   Genes: AYS71_RS00500 or WP_001199019.1

7. 15-methyl-hexa-decanoyl-ACP[acyl-carrier-protein] transferase (IHPDCOATA), EC 2.3.1.180
   15-methyl-hexa-decanoyl-ACP + CoA <=> acyl carrier protein + fa11coa, Iso-C17:0 CoA Isoheptadecanoyl-CoA  (cytoplasm)
   Genes: WP_001199019.1 or AYS71_RS00500

8. 13-methyl-tetra-decanoyl-ACP[acyl-carrier-protein] transferase (IPDCOATA), EC 2.3.1.180
   13-methyl-tetra-decanoyl-ACP + CoA <=> acyl carrier protein + fa3coa,Iso-C15:0 CoA Isopentadecanoyl-CoA  (cytoplasm)
   Genes: WP_001199019.1 or AYS71_RS00500

9. 12-methyl-tridecanoyl-ACP[acyl-carrier-protein] transferase (ITDCOATA), EC 2.3.1.180
   12-methyl-tridecanoyl-ACP + CoA <=> acyl carrier protein + fa1coa,Iso-C14:0 CoA Isotetradecanoyl-CoA  (cytoplasm)
   Genes: AYS71_RS00500 or WP_001199019.1

10. 3-methylbutanoyl-CoA[acyl-carrier-protein] transferase (IVCOATA), EC 2.3.1.180
   acyl carrier protein + Isovaleryl-CoA <=> 3-methylbutanoyl-ACP,isovaleryl-ACP + CoA  (cytoplasm)
   Genes: AYS71_RS00500 or WP_001199019.1

11. Malonyl CoAacyl carrier protein S malonyltransferase (MACPMT)
   acyl carrier protein + Malonyl-CoA => CoA + Malonyl-[acyl-carrier protein]  (cytoplasm)
   Genes: WP_001199019.1 or AYS71_RS00500

12. hexadecanoyl-ACP[acyl-carrier-protein] transferase (PMTCOATA), EC 2.3.1.180
   CoA + Palmitoyl-ACP (n-C16:0ACP) <=> acyl carrier protein + Palmitoyl-CoA (n-C16:0CoA)  (cytoplasm)
   Genes: AYS71_RS00500 or WP_001199019.1

13. stearyl-ACP[acyl-carrier-protein] transferase (STCOATA), EC 2.3.1.180
   CoA + Octadecanoyl-ACP (n-C18:0ACP) <=> acyl carrier protein + Stearoyl-CoA (n-C18:0CoA)  (cytoplasm)
   Genes: WP_001199019.1 or AYS71_RS00500

14. tetradecanoyl-ACP[acyl-carrier-protein] transferase (TDCOATA), EC 2.3.1.180
   CoA + Myristoyl-ACP (n-C14:0ACP) <=> acyl carrier protein + Tetradecanoyl-CoA (n-C14:0CoA)  (cytoplasm)
   Genes: AYS71_RS00500 or WP_001199019.1

15. myristoyl-1-acylglycerol-3-phosphate O-acyltransferase (ACOAAGPAT140), EC 2.3.1.51
   1-tetradecanoyl-sn-glycerol 3-phosphate + Tetradecanoyl-CoA (n-C14:0CoA) => CoA + 1,2-ditetradecanoyl-sn-glycerol 3-phosphate  (cytoplasm)
   Genes: WP_000841241.1 or AYS71_RS06695

16. CDP-diacylglycerol synthetase (n-C14:0) (DASYN140), EC 2.7.7.41
   CTP + H+ + 1,2-ditetradecanoyl-sn-glycerol 3-phosphate => CDP-1,2-ditetradecanoylglycerol + Diphosphate  (cytoplasm)
   Genes: WP_000656952.1 or AYS71_RS07630 or AYS71_RS01085

17. CDP-Diacylglycerol pyrophostatase (n-C14:0) (CDAPPA140), EC 3.6.1.26
   CDP-1,2-ditetradecanoylglycerol + H2O => CMP + 2 H+ + 1,2-ditetradecanoyl-sn-glycerol 3-phosphate  (cytoplasm)
   Genes: AYS71_RS04700

18. Phosphatidylglycerol synthase (n-C14:0) (PGSA140), EC 2.7.8.5
   CDP-1,2-ditetradecanoylglycerol + Glycerol 3-phosphate => CMP + H+ + Phosphatidylglycerophosphate (ditetradecanoyl, n-C14:0)  (cytoplasm)
   Genes: WP_025446783.1 or AYS71_RS02135

19. phosphatidylglycerol phosphate phosphatase (n-C14:0) (PGPP140), EC 3.1.3.27
   H2O + Phosphatidylglycerophosphate (ditetradecanoyl, n-C14:0) => Phosphatidylglycerol (ditetradecanoyl, n-C14:0) + phosphate  (cytoplasm)
   Genes: WP_000357324.1 or AYS71_RS04000

20. myristoyl-cardiolipin synthase (CLPNS140), EC 2.7.8.-
   2 Phosphatidylglycerol (ditetradecanoyl, n-C14:0) <=> cardiolipin (tetratetradecanoyl, n-C14:0) + Glycerol  (cytoplasm)
   Genes: AYS71_RS00960

21. palmitoyl-cardiolipin synthase (CLPNS160), EC 2.7.8.-
   2 Phosphatidylglycerol (dihexadecanoyl, n-C16:0) <=> cardiolipin (tetrahexadecanoyl, n-C16:0) + Glycerol  (cytoplasm)
   Genes: AYS71_RS00960

22. stearoyl-cardiolipin synthase (CLPNS180), EC 2.7.8.-
   2 Phosphatidylglycerol (dioctadecanoyl, n-C18:0) <=> cardiolipin (tetraoctadecanoyl, n-C18:0) + Glycerol  (cytoplasm)
   Genes: AYS71_RS00960

23. anteisopentadecanoyl-cardiolipin synthase (CLPNSAI15), EC 2.7.8.-
   2 Phosphatidylglycerol (12-methyl-tetradecanoyl, anteiso-C15) <=> cardiolipin (12-methyl-tetradecanoyl, anteiso-C15) + Glycerol  (cytoplasm)
   Genes: AYS71_RS00960

24. anteisoheptadecanoyl-cardiolipin synthase (CLPNSAI17), EC 2.7.8.-
   2 Phosphatidylglycerol (14-methyl-hexadecanoyl, anteiso-C17) <=> cardiolipin (14-methyl-hexadecanoyl, anteiso-C17) + Glycerol  (cytoplasm)
   Genes: AYS71_RS00960

25. isotetradecanoyl-cardiolipin synthase (CLPNSI14), EC 2.7.8.-
   2 Phosphatidylglycerol (12-methyltridecanoyl, iso-C14) <=> cardiolipin (12-methyl-tridecanoyl, iso-C14) + Glycerol  (cytoplasm)
   Genes: AYS71_RS00960

26. isopentadecanoyl-cardiolipin synthase (CLPNSI15), EC 2.7.8.-
   2 Phosphatidylglycerol (13-methyltetradecanoyl, iso-C15) <=> cardiolipin (13-methyl-tetradecanoyl, iso-C15) + Glycerol  (cytoplasm)
   Genes: AYS71_RS00960

27. isohexadecanoyl-cardiolipin synthase (CLPNSI16), EC 2.7.8.-
   2 Phosphatidylglycerol (14-methylpentadecanoyl, iso-C16) <=> cardiolipin (14-methyl-pentadecanoyl, iso-C16) + Glycerol  (cytoplasm)
   Genes: AYS71_RS00960

28. isoheptadecanoyl-cardiolipin synthase (CLPNSI17), EC 2.7.8.-
   2 Phosphatidylglycerol (15-methyl-hexadecanoyl, iso-C17) <=> cardiolipin (15-methyl-hexadecanoyl, iso-C17) + Glycerol  (cytoplasm)
   Genes: AYS71_RS00960

29. Glycerol Kinase (GLYK), EC 2.7.1.30
   ATP + Glycerol => ADP + Glycerol 3-phosphate + H+  (cytoplasm)

30. glycerol-3-phosphate acyltransferase (C12:0) (G3PAT120), EC 2.3.1.15
   Dodecanoyl-ACP (n-C12:0ACP) + Glycerol 3-phosphate => 1-acyl-sn-glycerol 3-phosphate(2-) + acyl carrier protein  (cytoplasm)
   Genes: WP_001905227.1 or (AYS71_RS07015 and AYS71_RS01015)

31. 1-tetradecanoyl-sn-glycerol 3-phosphate O-acyltransferase (n-C12:0) (AGPAT120), EC 2.3.1.51
   1-acyl-sn-glycerol 3-phosphate(2-) + Dodecanoyl-ACP (n-C12:0ACP) => acyl carrier protein + 1,2-didodecanoyl-sn-glycerol 3-phosphate  (cytoplasm)
   Genes: WP_000841241.1 or AYS71_RS06695

32. CDP-diacylglycerol synthetase (n-C12:0) (DASYN120), EC 2.7.7.41
   CTP + H+ + 1,2-didodecanoyl-sn-glycerol 3-phosphate => CDP-1,2-didodecanoylglycerol + Diphosphate  (cytoplasm)
   Genes: AYS71_RS01085 or WP_000656952.1 or AYS71_RS07630

33. CDP-Diacylglycerol pyrophostatase (n-C12:0) (CDAPPA120), EC 3.6.1.26
   CDP-1,2-didodecanoylglycerol + H2O => CMP + 2 H+ + 1,2-didodecanoyl-sn-glycerol 3-phosphate  (cytoplasm)
   Genes: AYS71_RS04700

34. Phosphatidylglycerol synthase (n-C12:0) (PGSA120), EC 2.7.8.5
   CDP-1,2-didodecanoylglycerol + Glycerol 3-phosphate => CMP + H+ + Phosphatidylglycerophosphate (didodecanoyl, n-C12:0)  (cytoplasm)
   Genes: AYS71_RS02135 or WP_025446783.1

35. phosphatidylglycerol phosphate phosphatase (n-C14:0) (PGPP120), EC 3.1.3.27
   H2O + Phosphatidylglycerophosphate (didodecanoyl, n-C12:0) => Phosphatidylglycerol (didodecanoyl, n-C12:0) + phosphate  (cytoplasm)
   Genes: AYS71_RS04000 or WP_000357324.1

36. Phosphatidylserine syntase (n-C12:0) (PSSA120), EC 2.7.8.8
   CDP-1,2-didodecanoylglycerol + L-serine => CMP + H+ + phosphatidylserine (didodecanoyl, n-C12:0)  (cytoplasm)
   Genes: AYS71_RS01865 or WP_001122221.1

37. Phosphatidylserine decarboxylase (n-C12:0) (PSD120), EC 4.1.1.65
   H+ + phosphatidylserine (didodecanoyl, n-C12:0) => CO2 + phosphatidylethanolamine (didodecanoyl, n-C12:0)  (cytoplasm)
   Genes: WP_000226147.1

38. glycerol-3-phosphate acyltransferase (C14:0) (G3PAT140), EC 2.3.1.15
   Glycerol 3-phosphate + Myristoyl-ACP (n-C14:0ACP) => 1-tetradecanoyl-sn-glycerol 3-phosphate + acyl carrier protein  (cytoplasm)
   Genes: WP_001905227.1 or (AYS71_RS07015 and AYS71_RS01015)

39. 1-tetradecanoyl-sn-glycerol 3-phosphate O-acyltransferase (n-C14:0) (AGPAT140), EC 2.3.1.51
   1-tetradecanoyl-sn-glycerol 3-phosphate + Myristoyl-ACP (n-C14:0ACP) => acyl carrier protein + 1,2-ditetradecanoyl-sn-glycerol 3-phosphate  (cytoplasm)
   Genes: WP_000841241.1 or AYS71_RS06695

40. glycerol-3-phosphate acyltransferase (C14:1) (G3PAT141), EC 2.3.1.15
   Glycerol 3-phosphate + cis-tetradec-7-enoyl-[acyl-carrier protein] (n-C14:1) => 1-tetradec-7-enoyl-sn-glycerol 3-phosphate + acyl carrier protein  (cytoplasm)
   Genes: WP_001905227.1 or (AYS71_RS07015 and AYS71_RS01015)

41. 1-tetradec-7-enoyl-sn-glycerol 3-phosphate O-acyltransferase (n-C14:1) (AGPAT141), EC 2.3.1.51
   1-tetradec-7-enoyl-sn-glycerol 3-phosphate + cis-tetradec-7-enoyl-[acyl-carrier protein] (n-C14:1) => acyl carrier protein + 1,2-ditetradec-7-enoyl-sn-glycerol 3-phosphate  (cytoplasm)
   Genes: WP_000841241.1 or AYS71_RS06695

42. CDP-diacylglycerol synthetase (n-C14:1) (DASYN141), EC 2.7.7.41
   CTP + H+ + 1,2-ditetradec-7-enoyl-sn-glycerol 3-phosphate => CDP-1,2-ditetradec-7-enoylglycerol + Diphosphate  (cytoplasm)
   Genes: AYS71_RS01085 or AYS71_RS07630 or WP_000656952.1

43. CDP-Diacylglycerol pyrophostatase (n-C14:1) (CDAPPA141), EC 3.6.1.26
   CDP-1,2-ditetradec-7-enoylglycerol + H2O => CMP + 2 H+ + 1,2-ditetradec-7-enoyl-sn-glycerol 3-phosphate  (cytoplasm)
   Genes: AYS71_RS04700

44. Phosphatidylglycerol synthase (n-C14:1) (PGSA141), EC 2.7.8.5
   CDP-1,2-ditetradec-7-enoylglycerol + Glycerol 3-phosphate => CMP + H+ + Phosphatidylglycerophosphate (ditetradec-7-enoyl, n-C14:1)  (cytoplasm)
   Genes: AYS71_RS02135 or WP_025446783.1

45. phosphatidylglycerol phosphate phosphatase (n-C14:1) (PGPP141), EC 3.1.3.27
   H2O + Phosphatidylglycerophosphate (ditetradec-7-enoyl, n-C14:1) => Phosphatidylglycerol (ditetradec-7-enoyl, n-C14:1) + phosphate  (cytoplasm)
   Genes: WP_000357324.1 or AYS71_RS04000

46. Phosphatidylserine syntase (n-C14:1) (PSSA141), EC 2.7.8.8
   CDP-1,2-ditetradec-7-enoylglycerol + L-serine => CMP + H+ + phosphatidylserine (ditetradec-7-enoyl, n-C14:1)  (cytoplasm)
   Genes: WP_001122221.1 or AYS71_RS01865

47. Phosphatidylserine decarboxylase (n-C14:1) (PSD141), EC 4.1.1.65
   H+ + phosphatidylserine (ditetradec-7-enoyl, n-C14:1) => CO2 + phosphatidylethanolamine (ditetradec-7-enoyl, n-C14:1)  (cytoplasm)
   Genes: WP_000226147.1

48. glycerol-3-phosphate acyltransferase (C16:0) (G3PAT160), EC 2.3.1.15
   Glycerol 3-phosphate + Palmitoyl-ACP (n-C16:0ACP) => 1-hexadecanoyl-sn-glycerol 3-phosphate + acyl carrier protein  (cytoplasm)
   Genes: WP_001905227.1 or (AYS71_RS01015 and AYS71_RS07015)

49. palmitoyl-1-acylglycerol-3-phosphate O-acyltransferase (ACOAAGPAT160), EC 2.3.1.51
   1-hexadecanoyl-sn-glycerol 3-phosphate + Palmitoyl-CoA (n-C16:0CoA) => CoA + 1,2-dihexadecanoyl-sn-glycerol 3-phosphate  (cytoplasm)
   Genes: WP_000841241.1 or AYS71_RS06695

50. CDP-diacylglycerol synthetase (n-C16:0) (DASYN160), EC 2.7.7.41
   CTP + H+ + 1,2-dihexadecanoyl-sn-glycerol 3-phosphate => CDP-1,2-dihexadecanoylglycerol + Diphosphate  (cytoplasm)
   Genes: AYS71_RS01085 or AYS71_RS07630 or WP_000656952.1

51. CDP-Diacylglycerol pyrophostatase (n-C16:0) (CDAPPA160), EC 3.6.1.26
   CDP-1,2-dihexadecanoylglycerol + H2O => CMP + 2 H+ + 1,2-dihexadecanoyl-sn-glycerol 3-phosphate  (cytoplasm)
   Genes: AYS71_RS04700

52. Phosphatidylglycerol synthase (n-C16:0) (PGSA160), EC 2.7.8.5
   CDP-1,2-dihexadecanoylglycerol + Glycerol 3-phosphate => CMP + H+ + Phosphatidylglycerophosphate (dihexadecanoyl, n-C16:0)  (cytoplasm)
   Genes: WP_025446783.1 or AYS71_RS02135

53. phosphatidylglycerol phosphate phosphatase (n-C16:0) (PGPP160), EC 3.1.3.27
   H2O + Phosphatidylglycerophosphate (dihexadecanoyl, n-C16:0) => Phosphatidylglycerol (dihexadecanoyl, n-C16:0) + phosphate  (cytoplasm)
   Genes: AYS71_RS04000 or WP_000357324.1

54. Phosphatidylserine syntase (n-C16:0) (PSSA160), EC 2.7.8.8
   CDP-1,2-dihexadecanoylglycerol + L-serine => CMP + H+ + phosphatidylserine (dihexadecanoyl, n-C16:0)  (cytoplasm)
   Genes: AYS71_RS01865 or WP_001122221.1

55. Phosphatidylserine decarboxylase (n-C16:0) (PSD160), EC 4.1.1.65
   H+ + phosphatidylserine (dihexadecanoyl, n-C16:0) => CO2 + phosphatidylethanolamine (dihexadecanoyl, n-C16:0)  (cytoplasm)
   Genes: WP_000226147.1

56. 1-hexadecanoyl-sn-glycerol 3-phosphate O-acyltransferase (n-C16:0) (AGPAT160), EC 2.3.1.51
   1-hexadecanoyl-sn-glycerol 3-phosphate + Palmitoyl-ACP (n-C16:0ACP) => acyl carrier protein + 1,2-dihexadecanoyl-sn-glycerol 3-phosphate  (cytoplasm)
   Genes: WP_000841241.1 or AYS71_RS06695

57. glycerol-3-phosphate acyltransferase (C16:1) (G3PAT161), EC 2.3.1.15
   Glycerol 3-phosphate + cis-hexadec-9-enoyl-[acyl-carrier protein] (n-C16:1) => 1-hexadec-9-enoyl-sn-glycerol 3-phosphate + acyl carrier protein  (cytoplasm)
   Genes: WP_001905227.1 or (AYS71_RS01015 and AYS71_RS07015)

58. 1-hexadec-7-enoyl-sn-glycerol 3-phosphate O-acyltransferase (n-C16:1) (AGPAT161), EC 2.3.1.51
   1-hexadec-9-enoyl-sn-glycerol 3-phosphate + cis-hexadec-9-enoyl-[acyl-carrier protein] (n-C16:1) => acyl carrier protein + 1,2-dihexadec-9-enoyl-sn-glycerol 3-phosphate  (cytoplasm)
   Genes: WP_000841241.1 or AYS71_RS06695

59. CDP-diacylglycerol synthetase (n-C16:1) (DASYN161), EC 2.7.7.41
   CTP + H+ + 1,2-dihexadec-9-enoyl-sn-glycerol 3-phosphate => CDP-1,2-dihexadec-9-enoylglycerol + Diphosphate  (cytoplasm)
   Genes: WP_000656952.1 or AYS71_RS07630 or AYS71_RS01085

60. CDP-Diacylglycerol pyrophostatase (n-C16:1) (CDAPPA161), EC 3.6.1.26
   CDP-1,2-dihexadec-9-enoylglycerol + H2O => CMP + 2 H+ + 1,2-dihexadec-9-enoyl-sn-glycerol 3-phosphate  (cytoplasm)
   Genes: AYS71_RS04700

61. Phosphatidylglycerol synthase (n-C16:1) (PGSA161), EC 2.7.8.5
   CDP-1,2-dihexadec-9-enoylglycerol + Glycerol 3-phosphate => CMP + H+ + Phosphatidylglycerophosphate (dihexadec-9-enoyl, n-C16:1)  (cytoplasm)
   Genes: AYS71_RS02135 or WP_025446783.1

62. phosphatidylglycerol phosphate phosphatase (n-C16:1) (PGPP161), EC 3.1.3.27
   H2O + Phosphatidylglycerophosphate (dihexadec-9-enoyl, n-C16:1) => Phosphatidylglycerol (dihexadec-9-enoyl, n-C16:1) + phosphate  (cytoplasm)
   Genes: WP_000357324.1 or AYS71_RS04000

63. Phosphatidylserine syntase (n-C16:1) (PSSA161), EC 2.7.8.8
   CDP-1,2-dihexadec-9-enoylglycerol + L-serine => CMP + H+ + phosphatidylserine (dihexadec-9-enoyl, n-C16:1)  (cytoplasm)
   Genes: AYS71_RS01865 or WP_001122221.1

64. Phosphatidylserine decarboxylase (n-C16:1) (PSD161), EC 4.1.1.65
   H+ + phosphatidylserine (dihexadec-9-enoyl, n-C16:1) => CO2 + phosphatidylethanolamine (dihexadec-9enoyl, n-C16:1)  (cytoplasm)
   Genes: WP_000226147.1

65. glycerol-3-phosphate acyltransferase (C18:0) (G3PAT180), EC 2.3.1.15
   Glycerol 3-phosphate + Octadecanoyl-ACP (n-C18:0ACP) => 1-octadecanoyl-sn-glycerol 3-phosphate + acyl carrier protein  (cytoplasm)
   Genes: WP_001905227.1 or (AYS71_RS01015 and AYS71_RS07015)

66. stearoyl-1-acylglycerol-3-phosphate O-acyltransferase (ACOAAGPAT180), EC 2.3.1.51
   1-octadecanoyl-sn-glycerol 3-phosphate + Stearoyl-CoA (n-C18:0CoA) => CoA + 1,2-dioctadecanoyl-sn-glycerol 3-phosphate  (cytoplasm)
   Genes: AYS71_RS06695 or WP_000841241.1

67. CDP-diacylglycerol synthetase (n-C18:0) (DASYN180), EC 2.7.7.41
   CTP + H+ + 1,2-dioctadecanoyl-sn-glycerol 3-phosphate => CDP-1,2-dioctadecanoylglycerol + Diphosphate  (cytoplasm)
   Genes: AYS71_RS01085 or AYS71_RS07630 or WP_000656952.1

68. CDP-Diacylglycerol pyrophostatase (n-C18:0) (CDAPPA180), EC 3.6.1.26
   CDP-1,2-dioctadecanoylglycerol + H2O => CMP + 2 H+ + 1,2-dioctadecanoyl-sn-glycerol 3-phosphate  (cytoplasm)
   Genes: AYS71_RS04700

69. Phosphatidylglycerol synthase (n-C18:0) (PGSA180), EC 2.7.8.5
   CDP-1,2-dioctadecanoylglycerol + Glycerol 3-phosphate => CMP + H+ + Phosphatidylglycerophosphate (dioctadecanoyl, n-C18:0)  (cytoplasm)
   Genes: AYS71_RS02135 or WP_025446783.1

70. phosphatidylglycerol phosphate phosphatase (n-C18:0) (PGPP180), EC 3.1.3.27
   H2O + Phosphatidylglycerophosphate (dioctadecanoyl, n-C18:0) => Phosphatidylglycerol (dioctadecanoyl, n-C18:0) + phosphate  (cytoplasm)
   Genes: AYS71_RS04000 or WP_000357324.1

71. Phosphatidylserine syntase (n-C18:0) (PSSA180), EC 2.7.8.8
   CDP-1,2-dioctadecanoylglycerol + L-serine => CMP + H+ + phosphatidylserine (dioctadecanoyl, n-C18:0)  (cytoplasm)
   Genes: AYS71_RS01865 or WP_001122221.1

72. Phosphatidylserine decarboxylase (n-C18:0) (PSD180), EC 4.1.1.65
   H+ + phosphatidylserine (dioctadecanoyl, n-C18:0) => CO2 + phosphatidylethanolamine (dioctadecanoyl, n-C18:0)  (cytoplasm)
   Genes: WP_000226147.1

73. 1-octadecanoyl-sn-glycerol 3-phosphate O-acyltransferase (n-C18:0) (AGPAT180), EC 2.3.1.51
   1-octadecanoyl-sn-glycerol 3-phosphate + Octadecanoyl-ACP (n-C18:0ACP) => acyl carrier protein + 1,2-dioctadecanoyl-sn-glycerol 3-phosphate  (cytoplasm)
   Genes: WP_000841241.1 or AYS71_RS06695

74. glycerol-3-phosphate acyltransferase (C18:1) (G3PAT181), EC 2.3.1.15
   Glycerol 3-phosphate + cis-octadec-11-enoyl-[acyl-carrier protein] (n-C18:1) => 1-octadec-11-enoyl-sn-glycerol 3-phosphate + acyl carrier protein  (cytoplasm)
   Genes: WP_001905227.1 or (AYS71_RS01015 and AYS71_RS07015)

75. 1-octadec-7-enoyl-sn-glycerol 3-phosphate O-acyltransferase (n-C18:1) (AGPAT181), EC 2.3.1.51
   1-octadec-11-enoyl-sn-glycerol 3-phosphate + cis-octadec-11-enoyl-[acyl-carrier protein] (n-C18:1) => acyl carrier protein + 1,2-dioctadec-11-enoyl-sn-glycerol 3-phosphate  (cytoplasm)
   Genes: WP_000841241.1 or AYS71_RS06695

76. CDP-diacylglycerol synthetase (n-C18:1) (DASYN181), EC 2.7.7.41
   CTP + H+ + 1,2-dioctadec-11-enoyl-sn-glycerol 3-phosphate => CDP-1,2-dioctadec-11-enoylglycerol + Diphosphate  (cytoplasm)
   Genes: AYS71_RS01085 or AYS71_RS07630 or WP_000656952.1

77. CDP-Diacylglycerol pyrophostatase (n-C18:1) (CDAPPA181), EC 3.6.1.26
   CDP-1,2-dioctadec-11-enoylglycerol + H2O => CMP + 2 H+ + 1,2-dioctadec-11-enoyl-sn-glycerol 3-phosphate  (cytoplasm)
   Genes: AYS71_RS04700

78. Phosphatidylglycerol synthase (n-C18:1) (PGSA181), EC 2.7.8.5
   CDP-1,2-dioctadec-11-enoylglycerol + Glycerol 3-phosphate => CMP + H+ + Phosphatidylglycerophosphate (dioctadec-11-enoyl, n-C18:1)  (cytoplasm)
   Genes: WP_025446783.1 or AYS71_RS02135

79. phosphatidylglycerol phosphate phosphatase (n-C18:1) (PGPP181), EC 3.1.3.27
   H2O + Phosphatidylglycerophosphate (dioctadec-11-enoyl, n-C18:1) => Phosphatidylglycerol (dioctadec-11-enoyl, n-C18:1) + phosphate  (cytoplasm)
   Genes: AYS71_RS04000 or WP_000357324.1

80. Phosphatidylserine syntase (n-C18:1) (PSSA181), EC 2.7.8.8
   CDP-1,2-dioctadec-11-enoylglycerol + L-serine => CMP + H+ + phosphatidylserine (dioctadec-11-enoyl, n-C18:1)  (cytoplasm)
   Genes: AYS71_RS01865 or WP_001122221.1